One subsystem of AGORA2 Staphylococcus aureus PPUKM 332 2009, a genome-scale metabolic model of Staphylococcus aureus PPUKM 332 2009, version 2.01: 3 reactions and 1 gene.

- 4-Hydroxymethylsalicylate + 2 H+ + NADH + O2 => 4-Hydroxymethylcatechol + CO2 + H2O + NAD+ in the cytosol. salicylate,NADH:oxygen oxidoreductase (EC 1.14.13.1), encoded by C767_RS0112585. MetaNetX MNXR74932.
- 2 H+ + m-Cresotic acid + NADH + O2 => 4-Methylcatechol + CO2 + H2O + NAD+ in the cytosol. salicylate,NADH:oxygen oxidoreductase (EC 1.14.13.1), encoded by C767_RS0112585. MetaNetX MNXR60327.
- 3-Methylsalicylate + 2 H+ + NADH + O2 => 3-Methylcatechol + CO2 + H2O + NAD+ in the cytosol. salicylate,NADH:oxygen oxidoreductase (EC 1.14.13.1), encoded by C767_RS0112585. MetaNetX MNXR60320.

Subsystem: Naphthalene degradation